EMBL GEMs Planomonospora sphaerica JCM 9374: Central Metabolism
Organism: Planomonospora sphaerica JCM 9374
6 reactions and 11 genes.
The model file names no subsystems; reactions are grouped by the subsystem or pathway that their identifiers have in BiGG, VMH, KEGG or MetaCyc, so a group may be only a fragment of its pathway.

reaction | equation | compartment | EC | gene rule | PMID
GHBDHy: Gamma-hydroxybutyrate dehydrogenase (NADPH) | H+ + Nicotinamide adenine dinucleotide phosphate - reduced + Succinic semialdehyde <-> Gamma-hydroxybutyrate + Nicotinamide adenine dinucleotide phosphate | cytosol | 1.1.1.-, 1.1.1. | WP_068896935.1 | -
IBTMr: Isobutyryl-CoA mutase | Butanoyl-CoA <-> Isobutyryl-CoA | cytosol | 5.4.99.13 | WP_068894890.1 and WP_068896643.1 | -
INS2D: Inositol 2-dehydrogenase | Myo-Inositol + Nicotinamide adenine dinucleotide -> H+ + Nicotinamide adenine dinucleotide - reduced + 2-Inosose | cytosol | 1.1.1.18 | WP_068896477.1 or WP_084008140.1 | -
OCOAT1: 3-oxoacid CoA-transferase (Succinyl-CoA: acetoacetate) | Acetoacetate + Succinyl-CoA -> Acetoacetyl-CoA + Succinate | cytosol | 2.8.3.5 | WP_068901880.1 and WP_068901882.1 | -
FRD2rpp: Fumarate reductase / succinate dehydrogenase (irreversible) (periplasmic, membrane potential dissipating) | Menaquinone 8 [cytosol] + Succinate [cytosol] + 2 H+ [periplasm] -> Fumarate [cytosol] + 2 H+ [cytosol] + Menaquinol 8 [cytosol] | several | - | WP_068901276.1 and WP_068901278.1 and WP_084008803.1 | -
PPDK: Pyruvate,phosphate dikinase. | ATP + Phosphate + Pyruvate -> AMP + H+ + Phosphoenolpyruvate + Diphosphate | cytosol | 2.7.9.1 | WP_068896848.1 | -

Genes: WP_068901276.1, WP_068901278.1, WP_084008803.1, WP_068896935.1, WP_068894890.1, WP_068896643.1, WP_068896477.1, WP_084008140.1, WP_068901880.1, WP_068901882.1, WP_068896848.1